sulfolipid synthesis, prokaryotic pathway in an organism or community that the file does not name
Subsystem of Model Exported from COBRA Toolbox (emilpaulitz/PCM), a genome-scale metabolic model of an organism or community that the file does not name. It holds 3 reactions and 4 genes.

1. sulfoquinovosyl transferase, EC 2.4.1.-
   UDP-6-sulfoquinovose [chloroplast] + [GL0201] DG(18:1(9Z)/16:0), prokaryotic [chloroplastMembrane] => Uridine diphosphate [chloroplast] + H+, proton [chloroplast] + [GL0501] SQDG(18:1(9Z)/16:0), prokaryotic [chloroplastMembrane]
   Genes: ATAre_1_5G10240

2. omega-6 fatty acid desaturase, chloroplastic, EC 1.14.19.23
   O2, oxygen [chloroplast] + 2 H+, proton [chloroplast] + 2 Reduced ferredoxin [chloroplast] + [GL0501] SQDG(18:1(9Z)/16:0), prokaryotic [chloroplastMembrane] => 2 H2O, water [chloroplast] + 2 Oxidized ferredoxin [chloroplast] + [GL0501] SQDG(18:2(9Z,12Z)/16:0), prokaryotic [chloroplastMembrane]
   Genes: ATAre_1_4G37540

3. sn-2 acyl-lipid omega-3 desaturase, chloroplastic, EC 1.14.19.35
   O2, oxygen [chloroplast] + 2 H+, proton [chloroplast] + 2 Reduced ferredoxin [chloroplast] + [GL0501] SQDG(18:2(9Z,12Z)/16:0), prokaryotic [chloroplastMembrane] => 2 H2O, water [chloroplast] + 2 Oxidized ferredoxin [chloroplast] + [GL0501] SQDG(18:3(9Z,12Z,15Z)/16:0), prokaryotic [chloroplastMembrane]
   Genes: ATAre_1_3G19900 or ATAre_1_5G14290
   Evidence: PMID 15545277